One subsystem of SRR9220794.asm1 (Gibbons-Lab/2021_microbiome_course_data), a genome-scale metabolic model of an organism or community that the file does not name: 18 reactions and 18 genes.
The model file names no subsystems; reactions are grouped by the subsystem or pathway that their identifiers have in BiGG, VMH, KEGG or MetaCyc, so a group may be only a fragment of its pathway.

1. Tetrahydrodipicolinate acetyltransferase, EC 2.3.1.-, 2.3.1.89
   Acetyl-CoA + H2O + 2,3,4,5-Tetrahydrodipicolinate ⇌ N Acetyl L 2 amino 6 oxopimelate + Coenzyme A  (cytosol)
   Genes: k141_260_3

2. Acetyl L L diaminopimelate aminotransferase
   N Acetyl L 2 amino 6 oxopimelate + L-Glutamate → N6 Acetyl LL 2 6 diaminopimelate + 2-Oxoglutarate  (cytosol)
   Genes: k141_206_27

3. N6 acetyl LL 2 6 diaminoheptanedioate amidohydrolase
   N6 Acetyl LL 2 6 diaminopimelate + H2O ⇌ LL-2,6-Diaminoheptanedioate + Acetate  (cytosol)
   Genes: k141_280_81

4. Histidinol phosphate transaminase, EC 2.6.1.9
   L-Glutamate + 3-(Imidazol-4-yl)-2-oxopropyl phosphate ⇌ 2-Oxoglutarate + L-Histidinol phosphate  (cytosol)
   Genes: k141_198_70

5. Ornithine transaminase, EC 2.6.1.13
   2-Oxoglutarate + L Ornithine → L-Glutamate 5-semialdehyde + L-Glutamate  (cytosol)
   Genes: k141_62_6

6. Gamma glutamyltransferase, EC 3.4.19.13
   Reduced glutathione + H2O ⇌ Cys Gly + L-Glutamate  (extracellular space)
   Genes: k141_196_105

7. 3 hydroxyisobutyrate dehydrogenase
   3-Hydroxy-2-methylpropanoate + Nicotinamide adenine dinucleotide → 2-Methyl-3-oxopropanoate + H+ + Nicotinamide adenine dinucleotide - reduced  (cytosol)
   Genes: k141_100_5 or k141_240_25

8. Imidazole glycerol 3 phosphate synthase, EC 2.4.2.-, 4.1.3.-
   L-Glutamine + 5-[(5-phospho-1-deoxyribulos-1-ylamino)methylideneamino]-1-(5-phosphoribosyl)imidazole-4-carboxamide → 5-Amino-1-(5-Phospho-D-ribosyl)imidazole-4-carboxamide + D-erythro-1-(Imidazol-4-yl)glycerol 3-phosphate + L-Glutamate + H+  (cytosol)
   Genes: k141_198_66 or (k141_198_66 and k141_198_68)

9. Imidazoleglycerol phosphate dehydratase, EC 4.2.1.19
   D-erythro-1-(Imidazol-4-yl)glycerol 3-phosphate → H2O + 3-(Imidazol-4-yl)-2-oxopropyl phosphate  (cytosol)
   Genes: k141_198_69

10. Ornithine carbamoyltransferase, EC 2.1.3.3
   Carbamoyl phosphate + L Ornithine ⇌ L-Citrulline + H+ + Phosphate  (cytosol)
   Genes: k141_200_15 or k141_242_6

11. Phosphoribosyl AMP cyclohydrolase, EC 3.5.4.19
   H2O + 1-(5-Phosphoribosyl)-AMP → 1-(5-Phosphoribosyl)-5-[(5-phosphoribosylamino)methylideneamino]imidazole-4-carboxamide  (cytosol)
   Genes: k141_198_65

12. O succinylhomoserine lyase  methanethiol, EC 4.2.99.9
   Methanethiol + O-Succinyl-L-homoserine → H+ + L-Methionine + Succinate  (cytosol)
   Genes: k141_4_43

13. L methionine R oxide  H2O2
   Hydrogen peroxide + L-Methionine → H2O + L methionine R oxide  (cytosol)
   Genes: k141_61_86

14. L methionine R oxide reductase  trdrd
   L methionine R oxide + Reduced thioredoxin → H2O + L-Methionine + Oxidized thioredoxin  (cytosol)
   Genes: k141_61_86

15. L methionine S oxide reductase  H2O2
   Hydrogen peroxide + L-Methionine → H2O + L Methionine S oxide  (cytosol)
   Genes: k141_242_31

16. L methionine S oxide reductase  trdrd, EC 1.8.4.13, 1.8.4.14
   L Methionine S oxide + Reduced thioredoxin → H2O + L-Methionine + Oxidized thioredoxin  (cytosol)
   Genes: k141_242_31

17. Tryptophanase  L cysteine, EC 4.4.1.1, 4.4.1.28, 4.4.1.8
   L-Cysteine + H2O → Hydrogen sulfide + Ammonium + Pyruvate  (cytosol)
   Genes: k141_4_43

18. 2 keto 4 methylthiobutyrate transamination
   2-keto-4-methylthiobutyrate + L-Aspartate → L-Methionine + Oxaloacetate  (cytosol)
   Genes: k141_152_4

Subsystem: Amino acids and related molecules